Cofactor and Prosthetic Group Biosynthesis in an organism or community that the file does not name
Subsystem of GCF_964243965.1 (pascalaldo/bigg_models_data), a genome-scale metabolic model of an organism or community that the file does not name. It holds 78 reactions and 75 genes.
The model file names no subsystems; reactions are grouped by the subsystem or pathway that their identifiers have in BiGG, VMH, KEGG or MetaCyc, so a group may be only a fragment of its pathway.

reaction | equation | compartment | EC | gene rule | PMID
4-amino-4-deoxychorismate synthase | Chorismate + L-Glutamine => 4-amino-4-deoxychorismate + L-Glutamate | cytosol | 2.6.1.85 | CLOINNGCF_964243965_13270 | -
4-aminobenzoate synthase | 4-amino-4-deoxychorismate => 4-Aminobenzoate + H+ + Pyruvate | cytosol | 4.1.3.38 | CLOINNGCF_964243965_19770 | -
Dihydropteroate synthase | 4-Aminobenzoate + 6-hydroxymethyl-dihydropterin pyrophosphate => Dihydropteroate + Diphosphate | cytosol | 2.5.1.15 | - | -
Dihydrofolate synthase | ATP + Dihydropteroate + L-Glutamate => ADP + 7,8-Dihydrofolate + H+ + Phosphate | cytosol | 6.3.2.12, 6.3.2.17 | CLOINNGCF_964243965_16055 | -
Dihydrofolate reductase | 7,8-Dihydrofolate + H+ + Nicotinamide adenine dinucleotide phosphate - reduced <=> Nicotinamide adenine dinucleotide phosphate + 5,6,7,8-Tetrahydrofolate | cytosol | 1.5.1.3 | CLOINNGCF_964243965_04310 or CLOINNGCF_964243965_12055 or CLOINNGCF_964243965_12890 | -
1-deoxy-D-xylulose 5-phosphate synthase | Glyceraldehyde 3-phosphate + H+ + Pyruvate => CO2 + 1-deoxy-D-xylulose 5-phosphate | cytosol | 2.2.1.7 | CLOINNGCF_964243965_04035 or CLOINNGCF_964243965_10445 | -
1-deoxy-D-xylulose reductoisomerase | 1-deoxy-D-xylulose 5-phosphate + H+ + Nicotinamide adenine dinucleotide phosphate - reduced => 2-C-methyl-D-erythritol 4-phosphate + Nicotinamide adenine dinucleotide phosphate | cytosol | 1.1.1.267 | CLOINNGCF_964243965_04490 | -
2-C-methyl-D-erythritol 4-phosphate cytidylyltransferase | 2-C-methyl-D-erythritol 4-phosphate + CTP + H+ => 4-(cytidine 5'-diphospho)-2-C-methyl-D-erythritol + Diphosphate | cytosol | 2.7.7.60 | CLOINNGCF_964243965_15795 | -
4-(cytidine 5'-diphospho)-2-C-methyl-D-erythritol kinase | 4-(cytidine 5'-diphospho)-2-C-methyl-D-erythritol + ATP => 2-phospho-4-(cytidine 5'-diphospho)-2-C-methyl-D-erythritol + ADP + H+ | cytosol | 2.7.1.148 | CLOINNGCF_964243965_11015 | -
2-C-methyl-D-erythritol 2,4-cyclodiphosphate synthase | 2-phospho-4-(cytidine 5'-diphospho)-2-C-methyl-D-erythritol => 2-C-methyl-D-erythritol 2,4-cyclodiphosphate + CMP | cytosol | 4.6.1.12 | CLOINNGCF_964243965_03140 | -
2C-methyl-D-erythritol 2,4 cyclodiphosphate dehydratase | 2-C-methyl-D-erythritol 2,4-cyclodiphosphate + Nicotinamide adenine dinucleotide - reduced => 1-hydroxy-2-methyl-2-(E)-butenyl 4-diphosphate + H2O + Nicotinamide adenine dinucleotide | cytosol | - | CLOINNGCF_964243965_03800 | -
1-hydroxy-2-methyl-2-(E)-butenyl 4-diphosphate reductase (dmpp) | 1-hydroxy-2-methyl-2-(E)-butenyl 4-diphosphate + H+ + Nicotinamide adenine dinucleotide - reduced => Dimethylallyl diphosphate + H2O + Nicotinamide adenine dinucleotide | cytosol | 1.17.1.2 | CLOINNGCF_964243965_03780 or CLOINNGCF_964243965_04415 | -
Dimethylallyltranstransferase | Dimethylallyl diphosphate + Isopentenyl diphosphate => Geranyl diphosphate + Diphosphate | cytosol | 2.5.1.1 | CLOINNGCF_964243965_04040 | -
Geranyltranstransferase | Geranyl diphosphate + Isopentenyl diphosphate => Farnesyl diphosphate + Diphosphate | cytosol | 2.5.1.10 | CLOINNGCF_964243965_04040 | -
Octaprenyl pyrophosphate synthase | Farnesyl diphosphate + 5 Isopentenyl diphosphate => All-trans-Octaprenyl diphosphate + 5 Diphosphate | cytosol | 2.5.1.90 | - | -
1,4-dihydroxy-2-naphthoate octaprenyltransferase | 1,4-Dihydroxy-2-naphthoate + All-trans-Octaprenyl diphosphate => 2-Demethylmenaquinone 8 + CO2 + H+ + Diphosphate | cytosol | - | - | -
Undecaprenyl diphosphate synthase | Farnesyl diphosphate + 8 Isopentenyl diphosphate + H+ => 8 Diphosphate + Undecaprenyl diphosphate | cytosol | 2.5.1.31 | CLOINNGCF_964243965_04500 | -
Isopentenyl-diphosphate D-isomerase | Isopentenyl diphosphate <=> Dimethylallyl diphosphate | cytosol | 5.3.3.2 | CLOINNGCF_964243965_03775 | -
1-hydroxy-2-methyl-2-(E)-butenyl 4-diphosphate reductase (ipdp) | 1-hydroxy-2-methyl-2-(E)-butenyl 4-diphosphate + H+ + Nicotinamide adenine dinucleotide - reduced => H2O + Isopentenyl diphosphate + Nicotinamide adenine dinucleotide | cytosol | 1.17.1.2 | CLOINNGCF_964243965_03780 or CLOINNGCF_964243965_04415 | -
Thiazole phosphate synthesis | ATP + L-Cysteine + 1-deoxy-D-xylulose 5-phosphate + L-Tyrosine => 4-Hydroxy-benzyl alcohol + 4-Methyl-5-(2-phosphoethyl)-thiazole + L-Alanine + AMP + CO2 + H2O + H+ + Diphosphate | cytosol | - | CLOINNGCF_964243965_04665 or CLOINNGCF_964243965_07070 or CLOINNGCF_964243965_11535 or CLOINNGCF_964243965_11680 | -
Thiamine-phosphate diphosphorylase | 2-Methyl-4-amino-5-hydroxymethylpyrimidine diphosphate + 4-Methyl-5-(2-phosphoethyl)-thiazole + H+ => Diphosphate + Thiamin monophosphate | cytosol | 2.5.1.3 | CLOINNGCF_964243965_11245 | -
Glutamyl-tRNA synthetase | ATP + L-Glutamate + TRNA (Glu) => AMP + L-Glutamyl-tRNA(Glu) + Diphosphate | cytosol | 6.1.1.17, 6.1.1.24 | CLOINNGCF_964243965_10385 | -
Glutamyl-tRNA reductase | L-Glutamyl-tRNA(Glu) + H+ + Nicotinamide adenine dinucleotide phosphate - reduced => L-Glutamate 1-semialdehyde + Nicotinamide adenine dinucleotide phosphate + TRNA (Glu) | cytosol | 1.2.1.70 | CLOINNGCF_964243965_04975 | -
Glutamate-1-semialdehyde aminotransferase | L-Glutamate 1-semialdehyde <=> 5-Amino-4-oxopentanoate | cytosol | 5.4.3.8 | CLOINNGCF_964243965_04955 | -
Porphobilinogen synthase | 2 5-Amino-4-oxopentanoate => 2 H2O + H+ + Porphobilinogen | cytosol | 4.2.1.24 | CLOINNGCF_964243965_04960 | -
O-Phospho-4-hydroxy-L-threonine:2-oxoglutarate aminotransferase | L-Glutamate + 2-Oxo-3-hydroxy-4-phosphobutanoate <=> 2-Oxoglutarate + O-Phospho-4-hydroxy-L-threonine | cytosol | 2.6.1.52 | CLOINNGCF_964243965_10240 | -
4-Hydroxy-L-threonine synthase | H2O + O-Phospho-4-hydroxy-L-threonine => 4-Hydroxy-L-threonine + Phosphate | cytosol | 4.2.3.1 | CLOINNGCF_964243965_12290 | -
4-Hydroxy-L-threonine kinase | 4-Hydroxy-L-threonine + ATP => ADP + H+ + O-Phospho-4-hydroxy-L-threonine | cytosol | 2.7.1 | - | -
Pyridoxal 5-phosphate synthase | Glyceraldehyde 3-phosphate + L-Glutamine + D-Ribulose 5-phosphate <=> L-Glutamate + 3 H2O + H+ + Phosphate + Pyridoxal 5'-phosphate | cytosol | 4.3.3.6 | - | -
Pyridoxal 5-phosphate phosphatase | H2O + Pyridoxal 5'-phosphate => Phosphate + Pyridoxal | cytosol | 3.1.3.74 | CLOINNGCF_964243965_05740 or CLOINNGCF_964243965_08870 or CLOINNGCF_964243965_12480 | -
S-adenosylmethione:2-demthylmenaquinole methyltransferase (menaquinone 8) | 2-Demethylmenaquinol 8 + S-Adenosyl-L-methionine => S-Adenosyl-L-homocysteine + H+ + Menaquinol 8 | cytosol | 2.1.1.163 | CLOINNGCF_964243965_07090 | -
L-aspartate oxidase | L-Aspartate + Fumarate => H+ + Iminoaspartate + Succinate | cytosol | 1.5.99 | CLOINNGCF_964243965_19655 | -
Quinolinate synthase | Dihydroxyacetone phosphate + Iminoaspartate => 2 H2O + Phosphate + Quinolinate | cytosol | 2.5.1.72 | CLOINNGCF_964243965_19650 | -
Nicotinate-nucleotide diphosphorylase (carboxylating) | 2 H+ + 5-Phospho-alpha-D-ribose 1-diphosphate + Quinolinate => CO2 + Nicotinate D-ribonucleotide + Diphosphate | cytosol | 2.4.2.19 | CLOINNGCF_964243965_19660 | -
Erythrose 4-phosphate dehydrogenase | D-Erythrose 4-phosphate + H2O + Nicotinamide adenine dinucleotide <=> 4-Phospho-D-erythronate + 2 H+ + Nicotinamide adenine dinucleotide - reduced | cytosol | 1.2.1.72 | - | -
Erythronate 4-phosphate (4per) dehydrogenase | 4-Phospho-D-erythronate + Nicotinamide adenine dinucleotide <=> H+ + Nicotinamide adenine dinucleotide - reduced + 2-Oxo-3-hydroxy-4-phosphobutanoate | cytosol | 1.1.1.290 | CLOINNGCF_964243965_15375 | -
GDP diphosphokinase | ATP + GDP => AMP + H+ + Guanosine 3',5'-bis(diphosphate) | cytosol | 2.7.6.5 | CLOINNGCF_964243965_03340 | -
Guanosine-3',5'-bis(diphosphate) 3'-diphosphatase | H2O + Guanosine 3',5'-bis(diphosphate) => GDP + Diphosphate | cytosol | 3.1.7.2 | CLOINNGCF_964243965_03340 | -
GTP cyclohydrolase I | GTP + H2O => 2-Amino-4-hydroxy-6-(erythro-1,2,3-trihydroxypropyl)dihydropteridine triphosphate + Formate + H+ | cytosol | 3.5.4.16 | - | -
Dihydroneopterin triphosphate pyrophosphatase | 2-Amino-4-hydroxy-6-(erythro-1,2,3-trihydroxypropyl)dihydropteridine triphosphate + H2O => Dihydroneopterin monophosphate + H+ + Diphosphate | cytosol | 3.6.1.67 | CLOINNGCF_964243965_15935 or CLOINNGCF_964243965_16000 or CLOINNGCF_964243965_19000 | -
Dihydroneopterin monophosphate dephosphorylase | Dihydroneopterin monophosphate + H2O => Dihydroneopterin + Phosphate | cytosol | 3.6.1.- | CLOINNGCF_964243965_16000 or CLOINNGCF_964243965_19000 | -
Dihydroneopterin aldolase reversible | Dihydroneopterin <=> 6-hydroxymethyl dihydropterin + Glycolaldehyde | cytosol | 4.1.2.25 | - | -
GTP diphosphokinase | ATP + GTP => AMP + Guanosine 3'-diphosphate 5'-triphosphate + H+ | cytosol | 2.7.6.5 | CLOINNGCF_964243965_03340 or CLOINNGCF_964243965_04075 | -
Guanosine-5'-triphosphate,3'-diphosphate diphosphatase | Guanosine 3'-diphosphate 5'-triphosphate + H2O => H+ + Phosphate + Guanosine 3',5'-bis(diphosphate) | cytosol | 3.6.1.11, 3.6.1.40 | - | -
Hydroxyethylthiazole kinase | 4-Methyl-5-(2-hydroxyethyl)-thiazole + ATP => 4-Methyl-5-(2-phosphoethyl)-thiazole + ADP + H+ | cytosol | 2.7.1.50 | CLOINNGCF_964243965_11250 or CLOINNGCF_964243965_11680 | -
Hydroxymethylpyrimidine kinase (ATP) | 4-Amino-5-hydroxymethyl-2-methylpyrimidine + ATP => 4-Amino-2-methyl-5-phosphomethylpyrimidine + ADP + H+ | cytosol | 2.7.1.49 | CLOINNGCF_964243965_18740 | -
Phosphomethylpyrimidine kinase | 4-Amino-2-methyl-5-phosphomethylpyrimidine + ATP => 2-Methyl-4-amino-5-hydroxymethylpyrimidine diphosphate + ADP | cytosol | 2.7.4.7 | CLOINNGCF_964243965_09910 or CLOINNGCF_964243965_18740 | -
2-Methyl-4-amino-5-hydroxymethylpyrimidine diphosphatase | 2-Methyl-4-amino-5-hydroxymethylpyrimidine diphosphate + H2O => 4-Amino-2-methyl-5-phosphomethylpyrimidine + H+ + Phosphate | cytosol | - | CLOINNGCF_964243965_12480 | -
Isochorismate synthase | Chorismate <=> Isochorismate | cytosol | 5.4.4.2 | - | -
Isochorismatase | H2O + Isochorismate => 2,3-Dihydro-2,3-dihydroxybenzoate + Pyruvate | cytosol | 3.3.2.1 | CLOINNGCF_964243965_06080 or CLOINNGCF_964243965_08840 or CLOINNGCF_964243965_12395 | -
2,3-dihydro-2,3-dihydroxybenzoate dehydrogenase | 2,3-Dihydro-2,3-dihydroxybenzoate + Nicotinamide adenine dinucleotide <=> 2,3-Dihydroxybenzoate + H+ + Nicotinamide adenine dinucleotide - reduced | cytosol | 1.3.1.28 | CLOINNGCF_964243965_09515 or CLOINNGCF_964243965_19445 | -
L threonine kinase | ATP + L-Threonine => ADP + H+ + L-Threonine O-3-phosphate | cytosol | 2.7.1.177 | CLOINNGCF_964243965_08550 or CLOINNGCF_964243965_08675 | -
3-methyl-2-oxobutanoate hydroxymethyltransferase | 3-Methyl-2-oxobutanoate + H2O + 5,10-Methylenetetrahydrofolate => 2-Dehydropantoate + 5,6,7,8-Tetrahydrofolate | cytosol | 2.1.2.11 | - | -
2-dehydropantoate 2-reductase | 2-Dehydropantoate + H+ + Nicotinamide adenine dinucleotide phosphate - reduced => Nicotinamide adenine dinucleotide phosphate + (R)-Pantoate | cytosol | 1.1.1.169 | CLOINNGCF_964243965_02320 or CLOINNGCF_964243965_05575 | -
NAD diphosphatase | H2O + Nicotinamide adenine dinucleotide => AMP + 2 H+ + NMN | cytosol | 3.6.1.22, 3.6.1.9 | CLOINNGCF_964243965_16455 | -
Nicotinamide-nucleotide adenylyltransferase | ATP + H+ + NMN => Nicotinamide adenine dinucleotide + Diphosphate | cytosol | 2.7.7.1, 2.7.7.18 | CLOINNGCF_964243965_04820 | -
NAD kinase | ATP + Nicotinamide adenine dinucleotide => ADP + H+ + Nicotinamide adenine dinucleotide phosphate | cytosol | 2.7.1.23 | CLOINNGCF_964243965_11560 | -
NAD synthase (nh3) | ATP + Deamino-NAD+ + Ammonium => AMP + H+ + Nicotinamide adenine dinucleotide + Diphosphate | cytosol | 6.3.1.5, 6.3.5.1 | CLOINNGCF_964243965_08280 | -
Naphthoate synthase | O-Succinylbenzoyl-CoA => Coenzyme A + 1,4-Dihydroxy-2-naphthoate | cytosol | 4.1.3.36 | CLOINNGCF_964243965_14665 | -
Pantothenate kinase | ATP + (R)-Pantothenate => D-4'-Phosphopantothenate + ADP + H+ | cytosol | 2.7.1.33 | CLOINNGCF_964243965_03070 or CLOINNGCF_964243965_09605 | -
Phosphopantothenate-cysteine ligase | D-4'-Phosphopantothenate + CTP + L-Cysteine => N-((R)-4-Phosphopantothenoyl)-L-cysteine + CMP + H+ + Diphosphate | cytosol | 6.3.2.5 | CLOINNGCF_964243965_09600 | -
Phosphopantothenoylcysteine decarboxylase | N-((R)-4-Phosphopantothenoyl)-L-cysteine + H+ => CO2 + Pantetheine 4'-phosphate | cytosol | 4.1.1.36 | CLOINNGCF_964243965_09600 | -
Pantetheine-phosphate adenylyltransferase | ATP + H+ + Pantetheine 4'-phosphate => Dephospho-CoA + Diphosphate | cytosol | 2.7.7.3 | CLOINNGCF_964243965_05075 | -
Dephospho-CoA kinase | ATP + Dephospho-CoA => ADP + Coenzyme A + H+ | cytosol | 2.7.1.24 | CLOINNGCF_964243965_05885 | -
Riboflavin kinase | ATP + Riboflavin C17H20N4O6 => ADP + FMN C17H19N4O9P + H+ | cytosol | 2.7.1.26 | CLOINNGCF_964243965_04080 | -
FMN adenylyltransferase | ATP + FMN C17H19N4O9P + H+ => Flavin adenine dinucleotide oxidized + Diphosphate | cytosol | 2.7.7.2 | CLOINNGCF_964243965_04080 | -
FMN reductase | FMN C17H19N4O9P + H+ + Nicotinamide adenine dinucleotide phosphate - reduced => Reduced FMN + Nicotinamide adenine dinucleotide phosphate | cytosol | 1.5.1.-, 1.5.1.38, 1.5.1.39 | CLOINNGCF_964243965_13715 or CLOINNGCF_964243965_19230 or CLOINNGCF_964243965_20205 | -
Ribosylnicotinamide kinase | ATP + N Ribosylnicotinamide => ADP + H+ + NMN | cytosol | 2.7.1.22 | - | -
Acidphosphatase | 2 H2O + Thiamine diphosphate => H+ + 2 Phosphate + Thiamin | cytosol | 3.1.3.2 | CLOINNGCF_964243965_19410 | -
Uroporphyrinogen-III synthase | Hydroxymethylbilane => H2O + Uroporphyrinogen III | cytosol | 4.2.1.75 | CLOINNGCF_964243965_04965 | -
Uroporphyrinogen methyltransferase | 2 S-Adenosyl-L-methionine + Uroporphyrinogen III => 2 S-Adenosyl-L-homocysteine + Dihydrosirohydrochlorin + H+ | cytosol | 2.1.1.107 | CLOINNGCF_964243965_04950 or CLOINNGCF_964243965_04965 | -
Sirohydrochlorin dehydrogenase (NAD) | Dihydrosirohydrochlorin + Nicotinamide adenine dinucleotide => H+ + Nicotinamide adenine dinucleotide - reduced + Sirohydrochlorin | cytosol | 1.3.1.76 | CLOINNGCF_964243965_04950 | -
Sirohydrochlorin ferrochelatase | Fe2+ + Sirohydrochlorin => 3 H+ + Siroheme | cytosol | 4.99.1.4 | CLOINNGCF_964243965_04950 | -
Uroporphyrinogen decarboxylase (uroporphyrinogen III) | 4 H+ + Uroporphyrinogen III => 4 CO2 + Coproporphyrinogen III | cytosol | 4.1.1.37 | CLOINNGCF_964243965_16250 | -
Coproporphyrinogen oxidase (O2 required) | Coproporphyrinogen III + 2 H+ + O2 => 2 CO2 + 2 H2O + Protoporphyrinogen IX | cytosol | 1.3.3.3 | CLOINNGCF_964243965_04430 | -
Protoporphyrinogen oxidase (aerobic) | 1.5 O2 + Protoporphyrinogen IX => 3 H2O + Protoporphyrin | cytosol | 1.3.3.4 | CLOINNGCF_964243965_01455 or CLOINNGCF_964243965_19215 | -
Ferrochelatase | Fe2+ + Protoporphyrin => 2 H+ + Protoheme | cytosol | 4.99.1.1 | - | -
Protoporphyrinogen oxidase (anaerobic) | 3 Fumarate + Protoporphyrinogen IX => Protoporphyrin + 3 Succinate | cytosol | 1.3.3.4 | CLOINNGCF_964243965_19215 | -